A KEGG organism pathway
Organism: Picosynechococcus sp. PCC 11901 (Prokaryotes > Bacteria > Cyanobacteriota > Picosynechococcus)
Genes are placed on KEGG's reference pathway by orthology. The organism may not use every step.
Only part of this genome's gene assignments is listed here.

Reactions:
* L-Alanine => L-Alanyl-tRNA. ATP + L-Alanine + tRNA(Ala) <=> AMP + Diphosphate + L-Alanyl-tRNA (R03038, EC 6.1.1.7). Catalysed by alanyl-tRNA synthetase: alaS (FEK30_12710).
* L-Arginine => L-Arginyl-tRNA(Arg). ATP + L-Arginine + tRNA(Arg) <=> AMP + Diphosphate + L-Arginyl-tRNA(Arg) (R03646, EC 6.1.1.19). Catalysed by arginyl-tRNA synthetase: argS (FEK30_07090).
* L-Asparagine => L-Asparaginyl-tRNA(Asn). ATP + L-Asparagine + tRNA(Asn) <=> AMP + Diphosphate + L-Asparaginyl-tRNA(Asn) (R03648, EC 6.1.1.22). Catalysed by asparaginyl-tRNA synthetase: asnS (FEK30_01935).
* L-Asparaginyl-tRNA(Asn) => L-Aspartyl-tRNA(Asn). L-Asparaginyl-tRNA(Asn) + L-Glutamate + Orthophosphate + ADP <=> L-Aspartyl-tRNA(Asn) + L-Glutamine + ATP + H2O (R04212, EC 6.3.5.6). Catalysed by aspartyl-tRNA(Asn)/glutamyl-tRNA(Gln) amidotransferase subunit A: gatA (FEK30_09240); aspartyl-tRNA(Asn)/glutamyl-tRNA(Gln) amidotransferase subunit B: gatB (FEK30_02315); aspartyl-tRNA(Asn)/glutamyl-tRNA(Gln) amidotransferase subunit C: gatC (FEK30_12120).
* Glutaminyl-tRNA => L-Glutamyl-tRNA(Gln). Glutaminyl-tRNA + L-Glutamate + Orthophosphate + ADP <=> L-Glutamyl-tRNA(Gln) + L-Glutamine + ATP + H2O (R03905, EC 6.3.5.7). Catalysed by aspartyl-tRNA(Asn)/glutamyl-tRNA(Gln) amidotransferase subunit A: gatA; aspartyl-tRNA(Asn)/glutamyl-tRNA(Gln) amidotransferase subunit B: gatB; aspartyl-tRNA(Asn)/glutamyl-tRNA(Gln) amidotransferase subunit C: gatC.
* Glycine => Glycyl-tRNA(Gly). ATP + Glycine + tRNA(Gly) <=> AMP + Diphosphate + Glycyl-tRNA(Gly) (R03654, EC 6.1.1.14). Catalysed by glycyl-tRNA synthetase alpha chain: glyQ (FEK30_06020).
* L-Isoleucine => L-Isoleucyl-tRNA(Ile). ATP + L-Isoleucine + tRNA(Ile) <=> AMP + Diphosphate + L-Isoleucyl-tRNA(Ile) (R03656, EC 6.1.1.5). Catalysed by isoleucyl-tRNA synthetase: ileS (FEK30_13120).
* L-Leucine => L-Leucyl-tRNA. ATP + L-Leucine + tRNA(Leu) <=> AMP + Diphosphate + L-Leucyl-tRNA (R03657, EC 6.1.1.4). Catalysed by leucyl-tRNA synthetase: leuS (FEK30_12825).
* L-Lysine => L-Lysyl-tRNA. ATP + L-Lysine + tRNA(Lys) <=> AMP + Diphosphate + L-Lysyl-tRNA (R03658, EC 6.1.1.6). Catalysed by lysyl-tRNA synthetase, class II: lysS (FEK30_04195).
* L-Methionine => L-Methionyl-tRNA. ATP + L-Methionine + tRNA(Met) <=> AMP + Diphosphate + L-Methionyl-tRNA (R03659, EC 6.1.1.10). Catalysed by methionyl-tRNA synthetase: FEK30_03190.
* L-Phenylalanine => L-Phenylalanyl-tRNA(Phe). ATP + L-Phenylalanine + tRNA(Phe) <=> AMP + Diphosphate + L-Phenylalanyl-tRNA(Phe) (R03660, EC 6.1.1.20). Catalysed by phenylalanyl-tRNA synthetase alpha chain: pheS (FEK30_06545).
* L-Proline => L-Prolyl-tRNA(Pro). ATP + L-Proline + tRNA(Pro) <=> AMP + Diphosphate + L-Prolyl-tRNA(Pro) (R03661, EC 6.1.1.15). Catalysed by prolyl-tRNA synthetase: proS (FEK30_12625).
* L-Serine => L-Seryl-tRNA(Ser). ATP + L-Serine + tRNA(Ser) <=> AMP + Diphosphate + L-Seryl-tRNA(Ser) (R03662, EC 6.1.1.11). Catalysed by seryl-tRNA synthetase: serS (FEK30_01200).
* L-Tryptophan => L-Tryptophanyl-tRNA(Trp). ATP + L-Tryptophan + tRNA(Trp) <=> AMP + Diphosphate + L-Tryptophanyl-tRNA(Trp) (R03664, EC 6.1.1.2). Catalysed by tryptophanyl-tRNA synthetase: trpS (FEK30_04205).
* L-Aspartate => L-Aspartyl-tRNA(Asp). tRNA(Asp) + L-Aspartate + ATP <=> L-Aspartyl-tRNA(Asp) + Diphosphate + AMP (R05577, EC 6.1.1.12). Catalysed by aspartyl-tRNA synthetase: aspS (FEK30_06200).
* L-Serine => L-Seryl-tRNA(Sec). ATP + L-Serine + tRNA(Sec) <=> AMP + Diphosphate + L-Seryl-tRNA(Sec) (R08218, EC 6.1.1.11). Catalysed by seryl-tRNA synthetase: serS.

Name of this pathway: Aminoacyl-tRNA biosynthesis - Picosynechococcus sp. PCC 11901
KEGG pathway pip00970
Class: Genetic Information Processing > Translation
